A KEGG organism pathway
Organism: Marinobacter sp. BSs20148 (Prokaryotes > Bacteria > other Gammaproteobacteria > Marinobacter)
Derived from the reference map by orthology, which does not show that the pathway is active here.

## Reaction sequence 1 (genes listed for only part of it)
(1) Acetyl-CoA + Oxaloacetate <=> Citrate. Citrate + CoA <=> Acetyl-CoA + H2O + Oxaloacetate (R00351, EC 2.3.3.1, 2.3.3.5). Catalysed by citrate synthase: gltA (MRBBS_1703); 2-methylcitrate synthase: prpC (MRBBS_2224).
(2) Citrate <=> cis-Aconitate. Citrate <=> cis-Aconitate + H2O (R01325, EC 4.2.1.3). Catalysed by aconitate hydratase: MRBBS_1923, acnA (MRBBS_3639); aconitate hydratase 2 / 2-methylisocitrate dehydratase: acnB (MRBBS_2454).
(3) cis-Aconitate <=> Isocitrate. Isocitrate <=> cis-Aconitate + H2O (R01900, EC 4.2.1.3). Catalysed by aconitate hydratase: MRBBS_1923, acnA; aconitate hydratase 2 / 2-methylisocitrate dehydratase: acnB.
(4) Isocitrate => Glyoxylate. Isocitrate <=> Succinate + Glyoxylate (R00479, EC 4.1.3.1). Catalysed by isocitrate/methylisocitrate lyase: MRBBS_3504.
(5) Acetyl-CoA + Glyoxylate <=> (S)-Malate. (S)-Malate + CoA <=> Acetyl-CoA + H2O + Glyoxylate (R00472, EC 2.3.3.9). Catalysed by malate synthase: glcB (MRBBS_2443).
(6) (S)-Malate <=> Oxaloacetate. Reaction R00342. No gene is listed for this step.

## Further reactions
- Acetyl-CoA => Acetoacetyl-CoA. 2 Acetyl-CoA <=> CoA + Acetoacetyl-CoA (R00238, EC 2.3.1.9). Catalysed by acetyl-CoA C-acetyltransferase: MRBBS_2574, MRBBS_2677, phbA (MRBBS_3216).
- Acetoacetyl-CoA => (R)-3-Hydroxybutanoyl-CoA. (R)-3-Hydroxybutanoyl-CoA + NADP+ <=> Acetoacetyl-CoA + NADPH + H+ (R01977, EC 1.1.1.36). Catalysed by acetoacetyl-CoA reductase: phbB (MRBBS_2449).
- (R)-3-Hydroxybutanoyl-CoA => Crotonoyl-CoA. (R)-3-Hydroxybutanoyl-CoA <=> Crotonoyl-CoA + H2O (R03027, EC 4.2.1.55). Catalysed by 3-hydroxybutyryl-CoA dehydratase: MRBBS_2448.
- 2-Phosphoglycolate => Glycolate. 2-Phosphoglycolate + H2O <=> Glycolate + Orthophosphate (R01334, EC 3.1.3.18). Catalysed by phosphoglycolate phosphatase: ppaX (MRBBS_2469), MRBBS_3536.
- Glycolate + Oxygen <=> Glyoxylate + Hydrogen peroxide (R00475, EC 1.1.3.15). Catalysed by glycolate dehydrogenase FAD-linked subunit: glcD (MRBBS_0332); glycolate dehydrogenase FAD-binding subunit: glcE (MRBBS_0331); glycolate dehydrogenase iron-sulfur subunit: glcF (MRBBS_0330).
- Glyoxylate + L-Glutamate => 2-Oxoglutarate + Glycine. Glycine + 2-Oxoglutarate <=> Glyoxylate + L-Glutamate (R00372, EC 2.6.1.44). Catalysed by alanine-glyoxylate transaminase / serine-glyoxylate transaminase / serine-pyruvate transaminase: sgaA (MRBBS_0358), sgaA (MRBBS_0374).
- Glyoxylate => Glycine. L-Alanine + Glyoxylate <=> Pyruvate + Glycine (R00369, EC 2.6.1.44). Catalysed by alanine-glyoxylate transaminase / serine-glyoxylate transaminase / serine-pyruvate transaminase: sgaA.
- Glycine => L-Serine. 5,10-Methylenetetrahydrofolate + Glycine + H2O <=> Tetrahydrofolate + L-Serine (R00945, EC 2.1.2.1). Catalysed by glycine hydroxymethyltransferase: glyA (MRBBS_0706).
- L-Serine + Glyoxylate <=> Hydroxypyruvate + Glycine (R00588, EC 2.6.1.45). Catalysed by alanine-glyoxylate transaminase / serine-glyoxylate transaminase / serine-pyruvate transaminase: sgaA.
- Hydroxypyruvate => D-Glycerate. D-Glycerate + NAD+ <=> Hydroxypyruvate + NADH + H+ (R01388, EC 1.1.1.29). Catalysed by glycerate dehydrogenase: hprA (MRBBS_3162).
- Glycine => Ammonia. Glycine + Tetrahydrofolate + NAD+ <=> 5,10-Methylenetetrahydrofolate + Ammonia + CO2 + NADH + H+ (R01221, EC 1.4.1.27). Catalysed by dihydrolipoyl dehydrogenase: lpdG (MRBBS_1710), lpdA (MRBBS_3515); glycine cleavage system H protein: gcvH (MRBBS_0676).
- L-Aspartate + Glyoxylate => Glycine + Oxaloacetate. Glycine + Oxaloacetate <=> Glyoxylate + L-Aspartate (R00373, EC 2.6.1.35). Catalysed by glycine---oxaloacetate transaminase: sgaA.
- D-erythro-3-Hydroxyaspartate => Iminoaspartate. D-erythro-3-Hydroxyaspartate <=> Iminoaspartate + H2O (R13464, EC 4.2.1.184). Catalysed by (3S)-3-hydroxy-D-aspartate dehydratase: srr (MRBBS_0357).
- Iminoaspartate => L-Aspartate. L-Aspartate + NAD+ <=> Iminoaspartate + NADH + H+ (R07410, EC 1.4.1.29). Catalysed by iminosuccinate reductase: ocd2 (MRBBS_0356).
- Formate <=> CO2. Formate + NAD+ <=> H+ + CO2 + NADH (R00519, EC 1.17.1.9). Catalysed by formate dehydrogenase major subunit: yjgC (MRBBS_0133), fdhA (MRBBS_3436); formate dehydrogenase iron-sulfur subunit: nuoF2 (MRBBS_0132), fdhB1 (MRBBS_3437); formate dehydrogenase subunit gamma: nuoE (MRBBS_0131), fdnI (MRBBS_3438).
- Glycolate => Glyoxylate. Glycolate + Acceptor <=> Glyoxylate + Reduced acceptor (R00476, EC 1.1.99.14). Catalysed by glycolate dehydrogenase FAD-linked subunit: glcD; glycolate dehydrogenase FAD-binding subunit: glcE; glycolate dehydrogenase iron-sulfur subunit: glcF.
- Glycolate <=> Glyoxylate. Glycolate + NAD+ <=> Glyoxylate + NADH + H+ (R00717, EC 1.1.1.29). Catalysed by glycerate dehydrogenase: hprA.
- L-Glutamate => L-Glutamine. ATP + L-Glutamate + Ammonia <=> ADP + Orthophosphate + L-Glutamine (R00253, EC 6.3.1.2). Catalysed by glutamine synthetase: puuA (MRBBS_0399), glnA (MRBBS_0644), glnT (MRBBS_3244).
- D-Glycerate => 2-Phospho-D-glycerate. D-Glycerate + ATP <=> 2-Phospho-D-glycerate + ADP (R08572, EC 2.7.1.165). Catalysed by glycerate 2-kinase: glxK (MRBBS_2915).
- Acetate => Acetyl-CoA. ATP + Acetate + CoA <=> AMP + Diphosphate + Acetyl-CoA (R00235, EC 6.2.1.1). Catalysed by acetyl-CoA synthetase: acsA (MRBBS_2594), acsA (MRBBS_2633).
- 4-Hydroxy-2-oxoglutarate <=> Pyruvate + Glyoxylate (R00470, EC 4.1.3.42). Catalysed by 2-dehydro-3-deoxyphosphogluconate aldolase / (4S)-4-hydroxy-2-oxoglutarate aldolase: eda (MRBBS_2424).
- N-Formylderivatives => Formate. Formamide + H2O <=> Formate + Ammonia (R00524, EC 3.5.1.49). Catalysed by formamidase: fmdA (MRBBS_1191).
- N-Formylderivatives => Formate. 10-Formyltetrahydrofolate + H2O <=> Formate + Tetrahydrofolate (R00944, EC 3.5.1.10). Catalysed by formyltetrahydrofolate deformylase: purU (MRBBS_0443), purU (MRBBS_1518).
- meso-Tartaric acid <=> 2-Hydroxy-3-oxosuccinate. meso-Tartaric acid + NAD+ <=> 2-Hydroxy-3-oxosuccinate + NADH + H+ (R02545, EC 1.1.1.93). Catalysed by tartrate dehydrogenase/decarboxylase / D-malate dehydrogenase: leuB (MRBBS_2629).
- (R,R)-Tartaric acid <=> 2-Hydroxy-3-oxosuccinate. (R,R)-Tartaric acid + NAD+ <=> 2-Hydroxy-3-oxosuccinate + NADH + H+ (R06180, EC 1.1.1.93). Catalysed by tartrate dehydrogenase/decarboxylase / D-malate dehydrogenase: leuB.

## Compounds on the reference map, across all species
Oxygen; CO2; Ammonia; Pyruvate; Acetyl-CoA; L-Glutamate; 2-Oxoglutarate; Hydrogen peroxide; Acetate; Oxaloacetate; Glycine; Succinate; Glyoxylate; L-Aspartate; Formate; L-Glutamine; L-Serine; Succinyl-CoA; Propanoyl-CoA; Glycerone phosphate; Butanoyl-CoA; (S)-Malate; Citrate; Glycolate; Hydroxypyruvate; 3-Phospho-D-glycerate; Oxalate; D-Glycerate; Glycolaldehyde; Isocitrate; Oxalyl-CoA; Acetoacetyl-CoA; cis-Aconitate; meso-Tartaric acid; 2-Phospho-D-glycerate; (S)-Methylmalonyl-CoA; Formyl-CoA; Crotonoyl-CoA; Pentanoyl-CoA; (R,R)-Tartaric acid; Dihydroxyfumarate; 2-Phosphoglycolate; 4-Hydroxy-2-oxoglutarate; 2-Hydroxy-3-oxopropanoate; D-Ribulose 1,5-bisphosphate; (R)-Methylmalonyl-CoA; Ethylene glycol; Mesaconate; 3-Ethylmalate; 3-Oxalomalate; 3-Propylmalate; Formyl phosphate; 2-Hydroxy-3-oxoadipate; 2-Hydroxy-3-oxosuccinate; trans-2,3-Epoxysuccinate; (R)-3-Hydroxybutanoyl-CoA; L-threo-3-Methylaspartate; L-Malyl-CoA; Iminoaspartate; L-erythro-3-Methylmalyl-CoA; 2-Methylfumaryl-CoA; N-Formylderivatives; (2S)-Ethylmalonyl-CoA; (2S)-Methylsuccinyl-CoA; D-erythro-3-Hydroxyaspartate; (2R)-Ethylmalonyl-CoA; D-Ribulose 1-phosphate

Name of this pathway: Glyoxylate and dicarboxylate metabolism - Marinobacter sp. BSs20148
KEGG pathway mbs00630
Class: Metabolism > Carbohydrate metabolism

## Related pathways
- Glycolysis / Gluconeogenesis; Citrate cycle (TCA cycle); Pentose phosphate pathway; Ascorbate and aldarate metabolism; Fatty acid degradation; Purine metabolism; Alanine, aspartate and glutamate metabolism; Glycine, serine and threonine metabolism; Cysteine and methionine metabolism; Pyruvate metabolism; Carbon fixation by Calvin cycle; Vitamin B6 metabolism; Nitrogen metabolism
